# Steroid degradation - Streptomyces sp. PAMC 26508
KEGG pathway strp00984
Organism: Streptomyces sp. PAMC 26508 (Prokaryotes > Bacteria > Actinomycetota > Streptomyces)
Genes are placed on KEGG's reference pathway by orthology. The organism may not use every step.
Class: Metabolism > Xenobiotics biodegradation and metabolism

Reactions:
* Cholesterol => Cholest-4-en-3-one. Cholesterol + Oxygen <=> Cholest-4-en-3-one + Hydrogen peroxide (R01459, EC 1.1.3.6). Catalysed by cholesterol oxidase: F750_1301, F750_4347.
* (2E)-3-[(3aS,4S,5R,7aS)-5-Hydroxy-7a-methyl-1-oxooctahydro-1H-inden-4-yl]prop-2-enoyl-CoA => 3-[(3aS,4S,5R,7aS)-5-Hydroxy-7a-methyl-1-oxooctahydro-1H-inden-4-yl]-3-hydroxypropanoyl-CoA. (2E)-3-[(3aS,4S,5R,7aS)-5-Hydroxy-7a-methyl-1-oxooctahydro-1H-inden-4-yl]prop-2-enoyl-CoA + H2O <=> 3-[(3aS,4S,5R,7aS)-5-Hydroxy-7a-methyl-1-oxooctahydro-1H-inden-4-yl]-3-hydroxypropanoyl-CoA (R13477, EC 4.2.1.-). Catalysed by enoyl-CoA hydratase: F750_1509.
* 3-[(3aS,4S,5R,7aS)-5-Hydroxy-7a-methyl-1-oxooctahydro-1H-inden-4-yl]-3-oxopropanoyl-CoA => Acetyl-CoA + (3aS,4S,5R,7aS)-5-Hydroxy-7a-methyl-1-oxooctahydro-1H-indene-4-carboxyl-CoA. 3-[(3aS,4S,5R,7aS)-5-Hydroxy-7a-methyl-1-oxooctahydro-1H-inden-4-yl]-3-oxopropanoyl-CoA + CoA <=> (3aS,4S,5R,7aS)-5-Hydroxy-7a-methyl-1-oxooctahydro-1H-indene-4-carboxyl-CoA + Acetyl-CoA (R13479, EC 2.3.1.16). Catalysed by acetyl-CoA acyltransferase: F750_5618.
* 9-Carboxy-6-methyl-3,7-dioxononanoyl-CoA => Acetyl-CoA + 7-Carboxy-4-methyl-5-oxoheptanoyl-CoA. 9-Carboxy-6-methyl-3,7-dioxononanoyl-CoA + CoA <=> 7-Carboxy-4-methyl-5-oxoheptanoyl-CoA + Acetyl-CoA (R13483, EC 2.3.1.16). Catalysed by acetyl-CoA acyltransferase: F750_5618.
* (25R)-3-Oxocholest-4-en-26-oyl-CoA <=> (25S)-3-Oxocholest-4-en-26-oyl-CoA (R13462, EC 5.1.99.4). Catalysed by alpha-methylacyl-CoA racemase: F750_6185.
* 3,24-Dioxocholest-4-en-26-oyl-CoA => Propanoyl-CoA + 3-Oxochol-4-en-24-oyl-CoA. 3,24-Dioxocholest-4-en-26-oyl-CoA + CoA <=> 3-Oxochol-4-en-24-oyl-CoA + Propanoyl-CoA (R13467, EC 2.3.1.16). Catalysed by acetyl-CoA acyltransferase: F750_5618.
* 3,22-Dioxochol-4-en-24-oyl-CoA => Acetyl-CoA + 3-Oxopregnene-20-carboxyl-CoA. 3,22-Dioxochol-4-en-24-oyl-CoA + CoA <=> 3-Oxopregnene-20-carboxyl-CoA + Acetyl-CoA (R13471, EC 2.3.1.16). Catalysed by acetyl-CoA acyltransferase: F750_5618.
